One subsystem of Model Exported from COBRA Toolbox (emilpaulitz/PCM), a genome-scale metabolic model of an organism or community that the file does not name: 11 reactions and 20 genes.

1. D-Fructose-1,6-bisphosphate 1-phosphohydrolase, EC 3.1.3.11
   H2O, water + Fructose 1,6-bisphosphate -> Orthophosphate + 2 H+, proton + D-Fructose 6-phosphate  (chloroplast)
   Genes: ATBur_0_3G49330

2. D-glyceraldehyde-3-phosphate:NADP+ oxidoreductase (phosphorylating), EC 1.2.1.13, 1.2.1.59
   NADPH + H+, proton + 3-Phospho-D-glyceroyl phosphate -> NADP+ + Orthophosphate + Glyceraldehyde 3-phosphate  (chloroplast)
   Genes: ATBur_0_3G35640 or (ATBur_0_1G21660 and ATBur_0_1G41780) or (ATBur_0_1G21660 and ATBur_0_3G35640) or (ATBur_0_1G41780 and ATBur_0_3G35640)

3. D-glyceraldehyde-3-phosphate aldose-ketose-isomerase, EC 5.3.1.1
   Glyceraldehyde 3-phosphate <-> glycerone phosphate  (chloroplast)
   Genes: ATBur_0_2G20880

4. D-fructose-1,6-bisphosphate D-glyceraldehyde-3-phosphate-lyase (glycerone-phosphate-forming), EC 4.1.2.13
   Fructose 1,6-bisphosphate <-> 4 H+, proton + glycerone phosphate + Glyceraldehyde 3-phosphate  (chloroplast)
   Genes: ATBur_0_2G10110 or ATBur_0_2G21050 or ATBur_0_4G46120

5. D-Fructose 6-phosphate:D-glyceraldehyde-3-phosphate glycolaldehyde transferase, EC 2.2.1.1
   D-Fructose 6-phosphate + Glyceraldehyde 3-phosphate <-> 2 H+, proton + Xylulose 5-phosphate + Erythrose 4-phosphate  (chloroplast)
   Genes: ATBur_0_2G44000 or ATBur_0_3G55600

6. D-Ribulose-5-phosphate 3-epimerase, EC 5.1.3.1
   Ribulose 5-phosphate <-> Xylulose 5-phosphate  (chloroplast)
   Genes: ATBur_0_5G60140

7. sedoheptulose 1,7-bisphosphate D-glyceraldehyde-3-phosphate-lyase, EC 4.1.2.13
   Sedoheptulose 1,7-bisphosphate <-> glycerone phosphate + Erythrose 4-phosphate  (chloroplast)
   Genes: ATBur_0_2G10110 or ATBur_0_2G21050 or ATBur_0_4G46120

8. Sedoheptulose 1,7-bisphosphate 1-phosphohydrolase, EC 3.1.3.11, 3.1.3.37
   H2O, water + Sedoheptulose 1,7-bisphosphate -> Orthophosphate + Sedoheptulose 7-phosphate  (chloroplast)
   Genes: ATBur_0_3G50990

9. Ru5P kinase, EC 2.7.1.19
   Adenosine 5-triphosphate + Ribulose 5-phosphate -> Adenosine 5-diphosphate + H+, proton + Ribulose 1,5-bisphosphate  (chloroplast)
   Genes: ATBur_0_1G38440

10. ATP:3-phospho-D-glycerate 1-phosphotransferase, EC 2.7.2.3
   Adenosine 5-triphosphate + 3-Phosphoglycerate <-> Adenosine 5-diphosphate + 3-Phospho-D-glyceroyl phosphate  (chloroplast)
   Genes: ATBur_0_1G51190 or ATBur_0_3G21650

11. RuBisCO, EC 4.1.1.39
   H2O, water + CO2, carbon dioxide + Ribulose 1,5-bisphosphate -> 2 H+, proton + 2 3-Phosphoglycerate + rubisco carboxylation/oxygenation constraint  (chloroplast)
   Genes: (ATBur_0_1G59650 and AtCg00490) or (ATBur_0_5G38070 and AtCg00490) or (ATBur_0_5G38080 and AtCg00490) or (ATBur_0_5G38090 and AtCg00490)

Subsystem: MetaCyc:Calvin-Benson-Bassham cycle